Organism: Rattus norvegicus
Category: Metabolite Pathway / Metabolic
Propagated by homology from SMP0

Summary
Phosphatidylethanolamines (PE) are a class of phospholipids that incorporate a phosphoric acid headgroup into a diacylglycerol backbone. They are the second most abundant phospholipid in eukaryotic cell membranes, and contrary to phosphatidylcholine, it is concentrated with phosphatidylserine in the cell membrane's inner leaflet. In the visualization, all enzymes that are dark green in colour are membrane-localized. The first pathway synthesizes phosphatidylethanolamine from ethanolamine via the Kennedy pathway. First, the cytosol-localized enzyme choline/ethanolamine kinase catalyzes the conversion of choline into phosphocholine. Second, choline-phosphate cytidylyltransferase, localized to the endoplasmic reticulum membrane, catalyzes the conversion of phosphocholine to CDP-choline. Last, choline/ethanolaminephosphotransferase catalyzes phosphatidylcholine biosynthesis from CDP-choline. It requires either magnesium or manganese ions as cofactors. Phosphatidylethanolamine is also synthesized from phosphatidylserine at the mitochondrial inner membrane by phosphatidylserine decarboxylase. Phosphatidylserine, itself, is synthesized using a base-exchange reaction with phosphatidylcholine. This reaction is catalyzed by phosphatidylserine synthase which is located in the endoplasmic reticulum membrane.

Proteins
Phosphatidylserine decarboxylase proenzyme, mitochondrial (Pisd, D3ZAW2); Phosphatidylserine synthase 1 (Ptdss1, Q5PQL5); Ethanolamine-phosphate cytidylyltransferase (Pcyt2, O88637); Choline kinase alpha (Chka, Q01134); Cholinephosphotransferase 1 (Chpt1, Q66H21)

Metabolites
Adenosine diphosphate; Adenosine triphosphate; CDP-Ethanolamine; Carbon dioxide; Choline; Cytidine monophosphate; Cytidine triphosphate; DG(18:3(6Z,9Z,12Z)/22:0/0:0); Ethanolamine; Hydrogen Ion; L-Serine; O-Phosphoethanolamine; PC(18:3(6Z,9Z,12Z)/22:0); PE(18:3(6Z,9Z,12Z)/22:0); PS(18:3(6Z,9Z,12Z)/22:0); Pyrophosphate

Reactions and transport
1. PC(18:3(6Z,9Z,12Z)/22:0) + L-Serine => Choline + PS(18:3(6Z,9Z,12Z)/22:0); enzyme: Phosphatidylserine synthase 1 (Ptdss1); EC 2.7.8.-
2. Transport: PS(18:3(6Z,9Z,12Z)/22:0) [Endoplasmic Reticulum Membrane] => PS(18:3(6Z,9Z,12Z)/22:0) [Mitochondrial Inner Membrane]
3. PS(18:3(6Z,9Z,12Z)/22:0) => Carbon dioxide + PE(18:3(6Z,9Z,12Z)/22:0); enzyme: Phosphatidylserine decarboxylase proenzyme, mitochondrial (Pisd)
4. Transport: PE(18:3(6Z,9Z,12Z)/22:0) [Endoplasmic Reticulum Membrane] => PE(18:3(6Z,9Z,12Z)/22:0) [Mitochondrial Inner Membrane]
5. Ethanolamine + Adenosine triphosphate => Adenosine diphosphate + Hydrogen Ion + O-Phosphoethanolamine; enzyme: Choline/ethanolamine kinase (Chka); EC 2.7.1.82
6. Cytidine triphosphate + O-Phosphoethanolamine => CDP-Ethanolamine + Pyrophosphate; enzyme: Ethanolamine-phosphate cytidylyltransferase (Pcyt2); EC 2.7.7.14
7. CDP-Ethanolamine + DG(18:3(6Z,9Z,12Z)/22:0/0:0) => Cytidine monophosphate + PE(18:3(6Z,9Z,12Z)/22:0); enzyme: Cholinephosphotransferase 1 (Chpt1)

Linked pathways
Phosphatidylcholine Biosynthesis via PC(18:3(6Z,9Z,12Z)/22:0)

References
PMID 15057822, PMID 15632090, PMID 22673903, PMID 15489334, PMID 6862014, PMID 2618245

Pathway: Phosphatidylethanolamine Biosynthesis PE(18:3(6Z,9Z,12Z)/22:0) (SMP0087716, PW088735)